One subsystem of Path2Models BMID000000140627, a genome-scale metabolic model of Buchnera aphidicola str. Ua (Uroleucon ambrosiae): 3 reactions and 2 genes.
The model assigns no subsystems; reactions are grouped by the KEGG pathway of their KEGG reaction, so a group may be only a fragment of its pathway. Arrows are two-way because the pipeline did not curate directions.

1. Reduced flavodoxin:dinitrogen oxidoreductase (ATP-hydrolysing), EC 1.19.6.1
   H2O + ATP + 6 a reduced flavodoxin + dinitrogen <=> 2 NH4(+) + 6 an oxidized flavodoxin + ADP + phosphate  (intracellular)
   Genes: BUAMB_280
   KEGG R05186

2. reduced ferredoxin:dinitrogen oxidoreductase (ATP-hydrolysing), EC 1.18.6.1
   8 H(+) + 8 reduced ferredoxin + 16 H2O + 16 ATP + dinitrogen <=> 2 NH4(+) + 8 oxidized ferredoxin + 16 ADP + 16 phosphate + H2  (intracellular)
   Genes: BUAMB_280
   KEGG R05185

3. carbonate hydro-lyase (carbon-dioxide-forming), EC 1.6.5.4, 4.2.1.1
   H(+) + bicarbonate <=> CO(2) + H2O  (intracellular)
   Genes: MetaCyc_MONOMER_5939
   KEGG R00132, R10092

Genes: BUAMB_280, MetaCyc_MONOMER_5939

Subsystem: Nitrogen metabolism